soybeangeorge (diCenzo-Lab/011_2023_Soybean_FBA): formononetin conjugates interconversion
Organism: an organism or community that the file does not name
4 reactions.
The model file names no subsystems; reactions are grouped by the subsystem or pathway that their identifiers have in BiGG, VMH, KEGG or MetaCyc, so a group may be only a fragment of its pathway.

1. UDP-glucose:isoflavone 7-O-beta-D-glucosyltransferase (R_RXN-4761_c)
   UDP-α-D-glucose + formononetin → H+ + UDP + ononin  (cytosol)

2. RXN-4762 (R_RXN-4762_c)
   malonyl-CoA + ononin → CoA + formononetin-7-O-glucoside-6''-malonate  (cytosol)

3. RXN-4763 (R_RXN-4763_c)
   H2O + formononetin-7-O-glucoside-6''-malonate → H+ + malonate + ononin  (cytosol)

4. RXN-4764 (R_RXN-4764_c)
   H2O + ononin → β-D-glucose + formononetin  (cytosol)